1431450.3 (emmamglass/PATHGENN): One carbon pool by folate
Organism: Helicobacter pylori PMSS1
4 reactions and 4 genes.
The model file names no subsystems; reactions are grouped by the subsystem or pathway that their identifiers have in BiGG, VMH, KEGG or MetaCyc, so a group may be only a fragment of its pathway.
The model names genes by KEGG entries, such as hpyj:HPOKI898_03235. These are probably homologs, not this organism's own genes.

reaction | equation | compartment | EC | gene rule | PMID
rxn32228_c: 5-Formyltetrahydrofolate Cyclo-Ligase | 5-Formyltetrahydrofolate + ATP => 5-10-Methenyltetrahydrofolate + ADP + Phosphate | cytosol | 6.3.3.2 | hpyj:HPOKI898_03235 | -
rxn35246_c: Methenyltetrahydrofolate Cyclohydrolase | 10-Formyltetrahydrofolate + H+ <=> H2O + 5-10-Methenyltetrahydrofolate | cytosol | 3.5.4.9 | hpa:HPAG1_0556 | -
rxn32777_c: Methylenetetrahydrofolate Dehydrogenase (Nadp+) | NADPH + 5-10-Methenyltetrahydrofolate <=> NADP + 5-10-Methylenetetrahydrofolate | cytosol | 1.5.1.5 | hpa:HPAG1_0556 | -
rxn30128_c: 10-Formyltetrahydrofolate:L-methionyl-tRNA N-formyltransferase | L-Methionyl-tRNA + 10-Formyltetrahydrofolate <=> N-Formylmethionyl-tRNA + H+ + Tetrahydrofolate | cytosol | 2.1.2.9 | exm:U719_10860 or hcn:HPB14_05380 | -